One subsystem of AGORA2 Acinetobacter baumannii AB 2008 15 70, a genome-scale metabolic model of Acinetobacter baumannii AB 2008 15 70, version 2.01: 9 reactions and 14 genes.

reaction | equation | compartment | EC | gene rule | PMID
5 carboxymethyl 2 hydroxymuconate delta isomerase | 5-Carboxymethyl-2-hydroxymuconate ⇌ 5-Carboxy-2-oxohept-3-enedioate | cytosol | 5.3.3.10 | B755_RS0117135 | -
Arogenate dehydrogenase (NAD+) | L-Arogenate + NAD+ ⇌ CO2 + NADH + L-tyrosine | cytosol | 1.3.1.43 | 1221259.3.1409_23_6.peg | -
Tyrosine Transaminase | 2-Oxoglutarate + L-tyrosine ⇌ 3-(4-hydroxyphenyl)pyruvate + L-glutamate | cytosol | 2.6.1.1, 2.6.1.5, 2.6.1.57, 2.6.1.9 | 1221259.3.1281_21.peg or 1221259.3.1429_21.peg or 1221259.3.1556_21.peg or 1221259.3.1571_21.peg or 1221259.3.2077_21.peg or 1221259.3.2670_21.peg or 1221259.3.2701_21.peg or 1221259.3.3405_20.peg or 1221259.3.3863_16.peg | -
4-Hydroxyphenylpyruvate:Oxygen Oxidoreductase | 3-(4-hydroxyphenyl)pyruvate + O2 → CO2 + homogentisate | cytosol | 1.13.11.27 | B755_RS0114460 | -
indolepyruvate ferredoxin oxidoreductase (hydroxyphenylpyvurate) | 3-(4-hydroxyphenyl)pyruvate + CoA + Oxidized ferredoxin + H+ ⇌ CO2 + Reduced ferredoxin + 4-Hydroxyphenylacetyl-CoA | cytosol | 1.2.7.8 | - | -
phenylacetate-CoA ligase (hydroxyphenylacetate) | 4-hydroxyphenylacetate + ATP + CoA ⇌ AMP + 4-Hydroxyphenylacetyl-CoA + Diphosphate | cytosol | 6.2.1.- | - | -
prephenate dehydrogenase | NAD+ + Prephenate → 3-(4-hydroxyphenyl)pyruvate + CO2 + NADH | cytosol | 1.3.1.12 | 1221259.3.1409_23_6.peg | -
PrephenateNADP+ oxidoreductase(decarboxylating) | NADP+ + Prephenate → 3-(4-hydroxyphenyl)pyruvate + CO2 + NADPH | cytosol | 1.3.1.13 | B755_RS0107575 | -
Tyramine:Oxygen Oxidoreductase (Deaminating) (Flavin-Containing) (Cytosol) | H2O + O2 + Tyramine → (4-hydroxyphenyl)acetaldehyde + Hydrogen peroxide + Ammonium | cytosol | 1.4.3.21, 1.4.3.4, 1.4.9.2, 1.4.99.4 | B755_RS0103520 | -

Subsystem: Tyrosine metabolism